Butanoate metabolism in Bacillus thermoamylovorans 1A1
Subsystem of EMBL GEMs Bacillus thermoamylovorans 1A1, a genome-scale metabolic model of Bacillus thermoamylovorans 1A1. It holds 6 reactions and 3 genes.
The model file names no subsystems; reactions are grouped by the subsystem or pathway that their identifiers have in BiGG, VMH, KEGG or MetaCyc, so a group may be only a fragment of its pathway.

- Nicotinamide adenine dinucleotide + R R 2 3 Butanediol <-> H+ + Nicotinamide adenine dinucleotide - reduced + R Acetoin in the cytosol. R R  butanediol dehydrogenase (EC 1.1.1.4), encoded by WP_034772841.1.
- Nicotinamide adenine dinucleotide + R Acetoin -> H+ + Nicotinamide adenine dinucleotide - reduced + Diacetyl in the cytosol. Acetoin dehydrogenase (EC 1.1.1.303), encoded by WP_034772930.1.
- Nicotinamide adenine dinucleotide phosphate + R Acetoin -> H+ + Nicotinamide adenine dinucleotide phosphate - reduced + Diacetyl in the cytosol. Acetoin dehydrogenase, encoded by WP_034772930.1.
- ATP + Butyrate (n-C4:0) -> ADP + Butanoyl phosphate in the cytosol. Butyrate kinase (EC 2.7.2.7), no gene assigned.
- Butanoyl-CoA + Phosphate <-> Coenzyme A + Butanoyl phosphate in the cytosol. Phosphate butyryltransferase (EC 2.3.1.19), encoded by WP_034773307.1.
- CO2 + H2O <-> H+ + Bicarbonate in the cytosol. HCO3 equilibration reaction (EC 4.2.1.1), spontaneous (no gene).

Genes: WP_034772930.1, WP_034772841.1, WP_034773307.1